Male whole body metabolic reconstruction, Harvey. (Digital-Metabolic-Twin-Centre/gpuGEM): Reactions with no subsystem (part 90 of 112)
Organism: Homo sapiens
29188 reactions and 1280 genes.

- Testis_mmcoa_R <=> Testis_succoa in the mitochondrion. Testis_MMMm, encoded by MMUT.
- Testis_ala_L + Testis_glx => Testis_pyr + Testis_gly in the mitochondrion. Testis_AGTim, encoded by AGXT2 or ETNPPL.
- Testis_ivcoa + Testis_q10 => Testis_3mb2coa + Testis_q10h2 in the mitochondrion. Testis_r0655, encoded by ACADM or IVD.
- Testis_pmtcoa + Testis_q10 => Testis_hdd2coa + Testis_q10h2 in the mitochondrion. Testis_r0310, encoded by ACADVL or ACOX3 or ACADL or ACADM or ACOX1.
- Testis_atp + Testis_dgsn => Testis_h + Testis_adp + Testis_dgmp in the mitochondrion. Testis_DGNSKm, encoded by DGUOK or DGUOK or DGUOK or DGUOK or DGUOK.
- Testis_paps + Testis_galside_hs => Testis_h + Testis_pap + Testis_sgalside_hs in the Golgi apparatus. Testis_GAL3ST11, encoded by GAL3ST1.
- Testis_h2o + Testis_f1a => Testis_gal + Testis_core6 in the compartment l. Testis_GALASE19ly, encoded by (CTSA and GLB1 and GALNS and NEU1) or (CTSA and GLB1).
- Testis_h2o + Testis_core6 => Testis_acgam + Testis_Tn_antigen in the compartment l. Testis_NAGLCAly, no gene assigned.
- Testis_udpacgal + Testis_Ser_Thr => Testis_h + Testis_udp + Testis_Tn_antigen in the Golgi apparatus. Testis_GALNTg, encoded by GALNT8 or GALNT12 or GALNT1 or GALNT9 or GALNT4 or GALNT10 or GALNT13 or GALNT6 or GALNT15 or GALNT5 or GALNT10 or GALNT2 or GALNT7 or GALNT8 or GALNT14 or GALNT11 or GALNT3.
- Testis_udpgal + Testis_Tn_antigen => Testis_h + Testis_udp + Testis_T_antigen in the Golgi apparatus. Testis_N3Tg, encoded by C1GALT1.
- Testis_T_antigen + Testis_uacgam => Testis_h + Testis_udp + Testis_core2 in the Golgi apparatus. Testis_CORE2GTg, encoded by GCNT3 or GCNT1 or GCNT4.
- Testis_uacgam + Testis_core2 => Testis_h + Testis_udp + Testis_gncore2 in the Golgi apparatus. Testis_A4GNT2g, encoded by A4GNT.
- Testis_core2 + Testis_cmpacna => Testis_h + Testis_cmp + Testis_ksii_core2_pre1 in the Golgi apparatus. Testis_S23T2g, encoded by ST3GAL4 or ST3GAL1 or ST3GAL2 or ST3GAL1.
- Testis_udpgal + Testis_ksii_core2_pre1 => Testis_h + Testis_udp + Testis_ksii_core2_pre2 in the Golgi apparatus. Testis_G14T2g, encoded by B4GALT3 or B4GALT1 or B4GALT2 or B4GALT2 or B4GALT5.
- Testis_uacgam + Testis_ksii_core2_pre2 => Testis_h + Testis_udp + Testis_ksii_core2_pre3 in the Golgi apparatus. Testis_AG13T1g, encoded by B4GAT1 or B3GNT2 or B3GNT7 or B3GNT8 or B3GNT8 or QTGAL or B3GNT3 or B3GNT2 or B3GNT4.
- Testis_udpgal + Testis_ksii_core2_pre3 => Testis_h + Testis_udp + Testis_ksii_core2_pre4 in the Golgi apparatus. Testis_G14T3g, encoded by B4GALT3 or B4GALT1 or B4GALT2 or B4GALT2 or B4GALT5.
- Testis_uacgam + Testis_ksii_core2_pre4 => Testis_h + Testis_udp + Testis_ksii_core2_pre5 in the Golgi apparatus. Testis_AG13T2g, encoded by B3GNT4 or B3GNT8 or B4GAT1 or QTGAL or B3GNT8 or B3GNT7 or B3GNT3 or B3GNT2 or B3GNT2.
- Testis_ksii_core2_pre5 + Testis_paps => Testis_h + Testis_ksii_core2_pre6 + Testis_pap in the Golgi apparatus. Testis_S6T1g, encoded by CHST5 or CHST2 or CHST5 or CHST4 or CHST6.
- Testis_udpgal + Testis_ksii_core2_pre6 => Testis_h + Testis_udp + Testis_ksii_core2_pre7 in the Golgi apparatus. Testis_G14T4g, encoded by B4GALT3 or B4GALT1 or B4GALT2 or B4GALT2 or B4GALT5.
- Testis_uacgam + Testis_ksii_core2_pre7 => Testis_h + Testis_udp + Testis_ksii_core2_pre8 in the Golgi apparatus. Testis_AG13T3g, encoded by B3GNT3 or B4GAT1 or B3GNT8 or B3GNT2 or B3GNT4 or B3GNT8 or B3GNT2 or B3GNT7 or QTGAL.
- Testis_ksii_core2_pre8 + Testis_paps => Testis_h + Testis_ksii_core2_pre9 + Testis_pap in the Golgi apparatus. Testis_S6T2g, encoded by CHST5 or CHST2 or CHST5 or CHST4 or CHST6.
- Testis_udpgal + Testis_ksii_core2_pre9 => Testis_h + Testis_udp + Testis_ksii_core2_pre10 in the Golgi apparatus. Testis_G14T5g, encoded by B4GALT5 or B4GALT1 or B4GALT2 or B4GALT2 or B4GALT3.
- Testis_ksii_core2_pre10 + Testis_paps => Testis_h + Testis_pap + Testis_ksii_core2 in the Golgi apparatus. Testis_S6T3g, encoded by CHST1 or CHST3.
- Testis_cmpacna + Testis_Tn_antigen => Testis_h + Testis_cmp + Testis_sTn_antigen in the Golgi apparatus. Testis_NS26Tg, encoded by ST6GALNAC1.
- Testis_udpgal + Testis_xser => Testis_h + Testis_udp + Testis_lxser in the Golgi apparatus. Testis_GALTg, encoded by B4GALT7.
- Testis_udpgal + Testis_lxser => Testis_h + Testis_udp + Testis_l2xser in the Golgi apparatus. Testis_GALT2g, encoded by B3GALT6.
- Testis_l2xser + Testis_udpglcur => Testis_h + Testis_udp + Testis_cs_hs_linkage in the Golgi apparatus. Testis_GLCATg, encoded by B3GAT1 or B3GAT2 or B3GAT1 or B3GAT3.
- Testis_udpacgal + Testis_cs_hs_linkage => Testis_h + Testis_udp + Testis_cs_pre in the Golgi apparatus. Testis_GALNACT1g, encoded by CSGALNACT1 or CSGALNACT2.
- 2 Testis_paps + Testis_cs_pre => 2 Testis_h + 2 Testis_pap + Testis_cs_a_b_e_pre1 in the Golgi apparatus. Testis_S4T1g, encoded by CHST14 or CHST11 or CHST13 or CHST12.
- Testis_cs_a_b_e_pre1 + Testis_udpglcur => Testis_h + Testis_udp + Testis_cs_a_b_pre2 in the Golgi apparatus. Testis_GLCAT2g, encoded by CHPF2 or (CHPF and CHSY1) or CHSY3.
- Testis_uacgam + Testis_cs_a_b_pre2 => Testis_h + Testis_udp + Testis_cs_a_b_pre3 in the Golgi apparatus. Testis_GALNACT2g, encoded by (CHPF and CHSY1) or CHSY3 or CSGALNACT2 or CSGALNACT1.
- Testis_paps + Testis_cs_a_b_pre3 => Testis_h + Testis_cspg_a + Testis_pap in the Golgi apparatus. Testis_S4T2g, encoded by CHST14 or CHST11 or CHST13 or CHST12.
- 2 Testis_paps + Testis_cs_pre => 2 Testis_h + 2 Testis_pap + Testis_cs_c_d_e_pre1 in the Golgi apparatus. Testis_S6T19g, encoded by CHST3 or CHST7.
- Testis_paps + Testis_cs_c_d_e_pre1 => Testis_h + Testis_pap + Testis_cs_d_pre2 in the Golgi apparatus. Testis_S2T1g, encoded by UST.
- Testis_udpglcur + Testis_cs_d_pre2 => Testis_h + Testis_udp + Testis_cs_d_pre3 in the Golgi apparatus. Testis_GLCAT4g, encoded by CHPF2 or (CHPF and CHSY1) or CHSY3.
- Testis_uacgam + Testis_cs_d_pre3 => Testis_h + Testis_udp + Testis_cs_d_pre4 in the Golgi apparatus. Testis_GALNACT4g, encoded by (CHPF and CHSY1) or CHSY3 or CSGALNACT2 or CSGALNACT1.
- Testis_paps + Testis_cs_d_pre4 => Testis_h + Testis_pap + Testis_cs_d_pre5 in the Golgi apparatus. Testis_S6T21g, encoded by CHST3 or CHST7.
- Testis_paps + Testis_cs_d_pre5 => Testis_h + Testis_cspg_d + Testis_pap in the Golgi apparatus. Testis_S2T2g, encoded by UST.
- Testis_uacgam + Testis_cs_hs_linkage => Testis_h + Testis_udp + Testis_hs_pre1 in the Golgi apparatus. Testis_GLCNACT1g, encoded by EXTL3 or EXTL2.
- Testis_udpglcur + Testis_hs_pre1 => Testis_h + Testis_udp + Testis_hs_pre2 in the Golgi apparatus. Testis_GLCAT6g, encoded by (EXT1 and EXT2) or (EXT1 and EXT2).
- Testis_uacgam + Testis_hs_pre2 => Testis_h + Testis_udp + Testis_hs_pre3 in the Golgi apparatus. Testis_GLCNACT2g, encoded by (EXT1 and EXT2) or EXTL3 or (EXT1 and EXT2) or EXTL1.
- Testis_udpglcur + Testis_hs_pre3 => Testis_h + Testis_udp + Testis_hs_pre4 in the Golgi apparatus. Testis_GLCAT7g, encoded by (EXT1 and EXT2) or (EXT1 and EXT2).
- Testis_uacgam + Testis_hs_pre4 => Testis_h + Testis_udp + Testis_hs_pre5 in the Golgi apparatus. Testis_GLCNACT3g, encoded by (EXT1 and EXT2) or EXTL3 or (EXT1 and EXT2) or EXTL1.
- Testis_udpglcur + Testis_hs_pre5 => Testis_h + Testis_udp + Testis_hs_pre6 in the Golgi apparatus. Testis_GLCAT8g, encoded by (EXT1 and EXT2) or (EXT1 and EXT2).
- Testis_uacgam + Testis_hs_pre6 => Testis_h + Testis_udp + Testis_hs_pre7 in the Golgi apparatus. Testis_GLCNACT4g, encoded by (EXT1 and EXT2) or EXTL3 or (EXT1 and EXT2) or EXTL1.
- Testis_udpglcur + Testis_hs_pre7 => Testis_h + Testis_udp + Testis_hs_pre8 in the Golgi apparatus. Testis_GLCAT9g, encoded by (EXT1 and EXT2) or (EXT1 and EXT2).
- Testis_uacgam + Testis_hs_pre8 => Testis_h + Testis_udp + Testis_hs_pre9 in the Golgi apparatus. Testis_GLCNACT5g, encoded by (EXT1 and EXT2) or EXTL3 or (EXT1 and EXT2) or EXTL1.
- Testis_h2o + Testis_ha => Testis_glcur + Testis_ha_deg1 in the compartment l. Testis_GLCAASE8ly, encoded by GUSB or HYAL3.
- Testis_h2o + Testis_ha_deg1 => Testis_acgam + Testis_ha_pre1 in the compartment l. Testis_NACHEX27ly, encoded by (HEXA and HEXB) or HEXA or HEXB.
- 2 Testis_h2o + Testis_ha_pre1 => Testis_acgam + Testis_glcur in the compartment l. Testis_GLCAASE9ly, encoded by GUSB.
- Testis_h2o + Testis_hs_deg3 => Testis_acgam + Testis_hs_deg4 in the compartment l. Testis_GLCNACASE1ly, encoded by NAGLU.
- Testis_h2o + Testis_hs_deg4 => Testis_hs_deg5 + Testis_idour in the compartment l. Testis_IDOAASE1ly, encoded by IDUA.
- Testis_h2o + Testis_hs_deg8 => Testis_acgam + Testis_hs_deg9 in the compartment l. Testis_GLCNACASE2ly, encoded by NAGLU.
- Testis_h2o + Testis_hs_deg9 => Testis_glcur + Testis_hs_deg10 in the compartment l. Testis_GLCAASE1ly, encoded by GUSB.
- Testis_h2o + Testis_hs_deg14 => Testis_acgam + Testis_hs_deg15 in the compartment l. Testis_GLCNACASE3ly, encoded by NAGLU.
- Testis_h2o + Testis_hs_deg15 => Testis_h + Testis_so4 + Testis_hs_deg16 in the compartment l. Testis_S2TASE1ly, encoded by IDS or IDS.
- Testis_h2o + Testis_hs_deg16 => Testis_idour + Testis_hs_deg17 in the compartment l. Testis_IDOAASE2ly, encoded by IDUA.
- Testis_h2o + Testis_hs_deg20 => Testis_acgam + Testis_hs_deg21 in the compartment l. Testis_GLCNACASE4ly, encoded by NAGLU.
- Testis_h2o + Testis_hs_deg21 => Testis_h + Testis_so4 + Testis_hs_deg22 in the compartment l. Testis_S2TASE2ly, encoded by IDS or IDS.
- Testis_h2o + Testis_hs_deg22 => Testis_idour + Testis_hs_deg23 in the compartment l. Testis_IDOAASE3ly, encoded by IDUA.
- Testis_h2o + Testis_hspg => Testis_Ser_Gly_Ala_X_Gly + Testis_hs in the compartment l. Testis_HSPASEly, no gene assigned.
- Testis_gthrd + Testis_leuktrA4 => Testis_leuktrC4 in the endoplasmic reticulum. Testis_LTC4Sr, encoded by LTC4S or MGST3 or LTC4S or MGST2.
- Testis_h2o + Testis_leuktrC4 <=> Testis_glu_L + Testis_leuktrD4 in the endoplasmic reticulum. Testis_GGT5r, encoded by GGT5.
- Testis_h2o + Testis_amp => Testis_pi + Testis_adn in the compartment l. Testis_NTD7l, encoded by ACP2 or ACP3 or ACP6 or ACP5.
- Testis_prostgh2 <=> Testis_prostgd2 in the endoplasmic reticulum. Testis_PGDIr, encoded by PTGDS or HPGDS.
- Testis_prostgh2 <=> Testis_prostge2 in the endoplasmic reticulum. Testis_PGESr, encoded by PTGES2 or PTGES2 or PTGES or PTGES2 or PTGES or PTGES2.
- Testis_prostgh2 <=> Testis_prostgi2 in the endoplasmic reticulum. Testis_PGISr, encoded by PTGIS.
- Testis_h2o + Testis_prostgi2 <=> Testis_CE0955 in the endoplasmic reticulum. Testis_RE2958C, no gene assigned.
- Testis_7dhchsterol <=> Testis_pd3 in the cytosol. Testis_PVD3, no gene assigned.
- Testis_pd3 <=> Testis_vitd3 in the cytosol. Testis_VD3, no gene assigned.
- Testis_ametam + Testis_spmd => Testis_h + Testis_sprm + Testis_5mta in the cytosol. Testis_SPRMS, encoded by SMS or SRM.
- Testis_34hpl => Testis_h2o + Testis_T4hcinnm in the mitochondrion. Testis_T4HCINNMFM, no gene assigned.
- Testis_bilirub + Testis_udpglcur <=> Testis_bilglcur + Testis_udp in the endoplasmic reticulum. Testis_UGT1A10r, encoded by UGT1A8.
- Testis_h2o + Testis_udp => Testis_h + Testis_pi + Testis_ump in the endoplasmic reticulum. Testis_NDP7er, encoded by CANT1 or ENTPD5 or ENTPD4.
- Testis_h + Testis_nadph + Testis_44mctr => Testis_nadp + Testis_44mzym in the endoplasmic reticulum. Testis_C14STRr, encoded by TM7SF2.
- 2 Testis_o2 + Testis_h + Testis_nadph + Testis_44mzym => 2 Testis_h2o + Testis_nadp + Testis_4mzym_int1 in the endoplasmic reticulum. Testis_r1134, no gene assigned.
- Testis_nadp + Testis_4mzym_int1 => Testis_h + Testis_nadph + Testis_co2 + Testis_4mzym_int2 in the endoplasmic reticulum. Testis_C3STDH1Pr, encoded by NSDHL.
- Testis_o2 + Testis_4mzym_int2 + Testis_nad => Testis_h + Testis_co2 + Testis_nadh + Testis_zym_int2 in the endoplasmic reticulum. Testis_C4STMO2r, encoded by MSMO1 or NSDHL.
- Testis_h + Testis_nadph + Testis_zym_int2 => Testis_nadp + Testis_zymst in the endoplasmic reticulum. Testis_C3STKR2r, encoded by HSD17B4.
- Testis_nadp + Testis_g6p <=> Testis_h + Testis_nadph + Testis_6pgl in the endoplasmic reticulum. Testis_G6PDH2rer, encoded by H6PD or G6PD.
- Testis_h2o + Testis_6pgl => Testis_h + Testis_6pgc in the endoplasmic reticulum. Testis_PGLer, encoded by H6PD.
- Testis_h + Testis_nadph + Testis_ddsmsterol => Testis_nadp + Testis_dsmsterol in the endoplasmic reticulum. Testis_DHCR71r, encoded by DHCR7.
- Testis_h + Testis_nadph + Testis_dsmsterol => Testis_nadp + Testis_chsterol in the endoplasmic reticulum. Testis_DSREDUCr, encoded by DHCR24.
- Testis_o2 + Testis_h + Testis_nadph + Testis_chsterol => Testis_h2o + Testis_nadp + Testis_xol24oh in the endoplasmic reticulum. Testis_P45046A1r, encoded by CYP46A1.
- Testis_h2o + 0.1 Testis_dolglcp_L => Testis_h + 0.1 Testis_dolp_L + Testis_glc_D in the endoplasmic reticulum. Testis_DOLGPP_Ler, no gene assigned.
- Testis_h2o + 0.1 Testis_dolp_L => Testis_pi + 0.1 Testis_dolichol_L in the endoplasmic reticulum. Testis_DOLPGT3_Ler, encoded by ALG10.
- Testis_h + Testis_nadph + Testis_estrone => Testis_nadp + Testis_estradiol in the endoplasmic reticulum. Testis_HSD17B7r, encoded by HSD17B7.
- Testis_estradiol + Testis_udpglcur => Testis_estradiolglc + Testis_udp in the endoplasmic reticulum. Testis_UGT1A6r, encoded by UGT1A10 or UGT1A8.
- Testis_h + Testis_nadph + Testis_andrstandn <=> Testis_andrstrn + Testis_nadp in the endoplasmic reticulum. Testis_HSD3A2r, encoded by AKR1C4.
- Testis_nadp + Testis_xol7a => Testis_h + Testis_nadph + Testis_xol7aone in the endoplasmic reticulum. Testis_HSD3B7P, encoded by HSD3B7.
- Testis_o2 + Testis_h + Testis_nadph + Testis_chlstol => 2 Testis_h2o + Testis_nadp + Testis_ddsmsterol in the endoplasmic reticulum. Testis_LSTO1r, encoded by SC5D.
- Testis_h2o + Testis_ppi => Testis_h + 2 Testis_pi in the endoplasmic reticulum. Testis_PPAer, encoded by G6PC1 or G6PC3 or G6PC2.
- Testis_o2 + Testis_h + Testis_nadph + Testis_prgnlone => Testis_h2o + Testis_nadp + Testis_17ahprgnlone in the endoplasmic reticulum. Testis_P45017A1r, encoded by CYP17A1.
- 0.5 Testis_o2 + Testis_h + Testis_nadph + Testis_17ahprgnlone => Testis_acald + Testis_h2o + Testis_nadp + Testis_dhea in the endoplasmic reticulum. Testis_P45017A2r, encoded by CYP17A1.
- Testis_nad + Testis_dhea => Testis_h + Testis_nadh + Testis_andrstndn in the endoplasmic reticulum. Testis_HSD3B12r, encoded by HSD3B2.
- Testis_h + Testis_nadph + Testis_andrstndn => Testis_nadp + Testis_tststerone in the endoplasmic reticulum. Testis_HSD17B3r, encoded by HSD17B3.
- 3 Testis_h + Testis_nadp + Testis_4mzym_int2 <=> Testis_nadph + Testis_HC02110 in the endoplasmic reticulum. Testis_r1135, encoded by HSD17B7.
- 2 Testis_h2o + Testis_HC02110 => 6 Testis_h + Testis_co2 + Testis_zymst in the endoplasmic reticulum. Testis_r1146, no gene assigned.
- Testis_o2 + Testis_h + Testis_nadph + Testis_xol24oh => Testis_h2o + Testis_nadp + Testis_xoltri24 in the endoplasmic reticulum. Testis_P45039A1r, encoded by CYP39A1.
- Testis_h + Testis_glcur <=> Testis_h2o + Testis_glac in the endoplasmic reticulum. Testis_UROLACer, no gene assigned.
- Testis_h2o + Testis_dhcrm_hs => Testis_sphgn + Testis_Rtotal in the endoplasmic reticulum. Testis_ACER12r, encoded by ACER1 or ACER3.
- Testis_h2o + Testis_coke => Testis_h + Testis_bz + Testis_egme in the endoplasmic reticulum. Testis_COKECBESr, encoded by CES2.
- Testis_o2 + Testis_h + Testis_nadph + Testis_xol27oh => Testis_h2o + Testis_nadp + Testis_xoltri27 in the endoplasmic reticulum. Testis_P4507B12r, encoded by CYP7B1.
- Testis_h2o + Testis_sphs1p => Testis_h + Testis_ethamp + Testis_hdca in the endoplasmic reticulum. Testis_SGPL12r, encoded by SGPL1.
- Testis_o2 + Testis_h + Testis_nadph + Testis_sql => Testis_h2o + Testis_nadp + Testis_Ssq23epx in the endoplasmic reticulum. Testis_SQLEr, encoded by SQLE.
- Testis_Ssq23epx => Testis_lanost in the endoplasmic reticulum. Testis_LNSTLSr, encoded by LSS.
- 3 Testis_o2 + 2 Testis_h + 3 Testis_nadph + Testis_lanost => 4 Testis_h2o + 3 Testis_nadp + Testis_44mctr + Testis_for in the endoplasmic reticulum. Testis_r0781, encoded by CYP51A1.
- Testis_h + Testis_nadph + 2 Testis_frdp => Testis_nadp + 2 Testis_ppi + Testis_sql in the endoplasmic reticulum. Testis_SQLSr, encoded by FDFT1.
- Testis_h + Testis_nadph + Testis_tststerone => Testis_5adtststerone + Testis_nadp in the endoplasmic reticulum. Testis_SR5ARr, encoded by SRD5A2 or SRD5A1.
- Testis_nad + Testis_xol7a <=> Testis_h + Testis_nadh + Testis_xol7aone in the endoplasmic reticulum. Testis_RE1796R, encoded by HSD3B1 or HSD3B2.
- Testis_o2 + Testis_h + Testis_nadph + Testis_estrone => Testis_h2o + Testis_nadp + Testis_C05300 in the endoplasmic reticulum. Testis_RE2235R, encoded by CYP1A1 or CYP1A2 or CYP2E1 or CYP3A4 or CYP2C8 or CYP2D6 or CYP2A6 or CYP19A1 or CYP2C9 or CYP4B1 or CYP2B6 or CYP3A5 or CYP2A7 or CYP3A7 or CYP2F1 or CYP2C18 or CYP2J2 or CYP4F8 or CYP1B1 or CYP2A13 or CYP4Z1 or CYP4X1 or CYP2S1 or CYP3A43 or CYP4F11 or CYP4F12.
- Testis_h + Testis_nadh + Testis_C05300 => Testis_nad + Testis_estriol in the endoplasmic reticulum. Testis_ESTR2r, no gene assigned.
- Testis_nad + Testis_dhea => Testis_h + Testis_nadh + Testis_M01075 in the endoplasmic reticulum. Testis_HMR_1968, encoded by HSD3B1 or HSD3B2.
- Testis_h + Testis_nad + Testis_M01075 => Testis_nadh + Testis_andrstndn in the endoplasmic reticulum. Testis_HMR_1971, encoded by HSD3B1 or HSD3B2.
- Testis_h + Testis_udpglcur => Testis_co2 + Testis_udpxyl in the endoplasmic reticulum. Testis_HMR_4124, encoded by UXS1.
- Testis_udpxyl + Testis_Ser_Gly_Ala_X_Gly => Testis_h + Testis_udp + Testis_xser in the endoplasmic reticulum. Testis_XYLTer, encoded by XYLT1 or XYLT2.
- 3 Testis_o2 + 3 Testis_h + 3 Testis_nadph + Testis_44mzym => 4 Testis_h2o + 3 Testis_nadp + Testis_4mzym_int1 in the endoplasmic reticulum. Testis_C4STMO1r, encoded by MSMO1.
- Testis_zymst => Testis_chlstol in the endoplasmic reticulum. Testis_EBP1r, encoded by EBP.
- Testis_bilirub + 2 Testis_udpglcur => Testis_bildglcur + 2 Testis_udp in the endoplasmic reticulum. Testis_UGT1A2r, encoded by UGT1A10 or UGT1A8 or UGT1A6 or UGT1A5 or UGT1A9 or UGT1A1 or UGT1A3 or UGT1A7 or UGT1A4.
- Testis_nad + Testis_lac_L <=> Testis_h + Testis_nadh + Testis_pyr in the compartment x. Testis_r0173, encoded by LDHB or LDHA or LDHC.
- Testis_h + Testis_coa + Testis_arachd => Testis_h2o + Testis_arachdcoa in the compartment x. Testis_r0308, encoded by ACOT7 or ACOT2 or PPT1 or ACOT4 or ACOT1 or PPT2.
- Testis_arachdcoa + Testis_crn => Testis_coa + Testis_arachdcrn in the compartment x. Testis_r0443, encoded by CPT1A and CPT2.
- Testis_coa + Testis_cholcoaone => Testis_cholcoa + Testis_ppcoa in the compartment x. Testis_SCPx, encoded by SCP2.
- Testis_gly + Testis_cholcoa => Testis_coa + Testis_gchola in the compartment x. Testis_BAAT1x, encoded by BAAT.
- Testis_coa + Testis_atp + Testis_thcholstoic => Testis_cholcoar + Testis_amp + Testis_ppi in the compartment x. Testis_VLCSp, encoded by SLC27A2.
- Testis_CE5166 <=> Testis_cholcoar in the compartment x. Testis_RE2624X, encoded by AMACR.
- Testis_h2o + Testis_ppi => Testis_h + 2 Testis_pi in the compartment x. Testis_r0009, encoded by LHPP or PPA2 or PPA1.
- Testis_nad + Testis_mal_L <=> Testis_h + Testis_nadh + Testis_oaa in the compartment x. Testis_MDHx, no gene assigned.
- 2 Testis_h + Testis_hmgcoa + 2 Testis_nadph => Testis_coa + 2 Testis_nadp + Testis_mev_R in the compartment x. Testis_HMR_4630, encoded by HMGCR.
- Testis_h2o + Testis_nadp + Testis_phyt2ohcoa => 2 Testis_h + Testis_nadph + Testis_formcoa + Testis_prist in the compartment x. Testis_FAOXC15NADPx, encoded by HACL1 and ALDH3A2.
- Testis_nad + Testis_glyc3p <=> Testis_h + Testis_nadh + Testis_dhap in the compartment x. Testis_r0202, encoded by GPD1.
- Testis_o2 + Testis_h2o + Testis_sarcs => Testis_h2o2 + Testis_gly + Testis_fald in the compartment x. Testis_SARCOXp, encoded by PIPOX.
- 2 Testis_h2o2 => Testis_o2 + 2 Testis_h2o in the compartment x. Testis_CATp, encoded by CAT.
- Testis_h2o + Testis_cholcoads => Testis_HC01459 in the compartment x. Testis_r0744, encoded by HSD17B4.
- Testis_nad + Testis_HC01459 => Testis_h + Testis_nadh + Testis_cholcoaone in the compartment x. Testis_r0743, encoded by HSD17B4.
- Testis_o2 + Testis_h2o + Testis_asp_D => Testis_h2o2 + Testis_oaa + Testis_nh4 in the compartment x. Testis_DASPO1p, encoded by DDO or DDO.
- Testis_o2 + Testis_CE5166 => Testis_h2o2 + Testis_cholcoads in the compartment x. Testis_RE3247X, encoded by ACOX3 or ACOX2 or ACOX1.
- Testis_o2 + Testis_akg + Testis_phytcoa => Testis_co2 + Testis_phyt2ohcoa + Testis_succ in the compartment x. Testis_PHYHx, encoded by PHYH.
- Testis_occoa + Testis_crn => Testis_coa + Testis_c8crn in the compartment x. Testis_r0637, encoded by CROT.
- Testis_h2o + Testis_CE2705 <=> Testis_thbpt4acam in the nucleus. Testis_RE0830N, encoded by PCBD1 or PCBD2.
- Testis_h2o + Testis_CE5236 <=> Testis_thbpt4acam in the nucleus. Testis_RE1709N, encoded by PCBD1 or PCBD2.
- Testis_CE5166 <=> Testis_cholcoar in the mitochondrion. Testis_RE2624M, encoded by AMACR.
- Testis_CE2705 <=> Testis_CE5236 in the nucleus. Testis_RE2660N, encoded by PCBD1 or PCBD2.
- Testis_crm_hs + Testis_udpgal => Testis_h + Testis_udp + Testis_galside_hs in the endoplasmic reticulum. Testis_RE2677R, encoded by UGT8 or B4GALT6.
- Testis_HC02203 <=> Testis_HC02207 in the cytosol. Testis_RE3566C, no gene assigned.
- Testis_cit <=> Testis_icit in the cytosol. Testis_ACONT, encoded by ACO2 or ACO1.
- 2 Testis_5aop => 2 Testis_h2o + Testis_h + Testis_ppbng in the cytosol. Testis_PPBNGS, encoded by ALAD or ALAD.
- Testis_cit => Testis_ac + Testis_oaa in the cytosol. Testis_CITL, encoded by CLYBL or CLYBL.
- Testis_23dh1i56dio <=> Testis_CE4888 in the cytosol. Testis_DACT, no gene assigned.
- Testis_h2o + Testis_gm1_hs => Testis_gal + Testis_gm2_hs in the compartment l. Testis_BGAL1l, encoded by (CTSA) and (GLB1) and (GALNS) and (NEU1) and (PSAP) or (CTSA) and (GLB1) and (GALNS) and (NEU1) and (GM2A) or (CTSA) and (GLB1) and (PSAP) or (CTSA) and (GLB1) and (GM2A).
- Testis_h2o + Testis_gm2_hs => Testis_acgal + Testis_gm3_hs in the compartment l. Testis_HEXA1l, encoded by HEXA and HEXB and GM2A.
- Testis_h2o + Testis_gm3_hs => Testis_acnam + Testis_galgluside_hs in the compartment l. Testis_NEU11l, encoded by GLB1 and NEU1 and CTSA and GALNS.
- Testis_h2o + Testis_ga1_hs => Testis_gal + Testis_ga2_hs in the compartment l. Testis_BGAL2l, encoded by (CTSA) and (GLB1) and (GALNS) and (NEU1) and (PSAP) or (CTSA) and (GLB1) and (GALNS) and (NEU1) and (GM2A) or (CTSA) and (GLB1) and (PSAP) or (CTSA) and (GLB1) and (GM2A).
- Testis_h2o + Testis_ga2_hs => Testis_acgal + Testis_galgluside_hs in the compartment l. Testis_HEXAHBl, encoded by (HEXA and HEXB and GM2A) or (HEXB and GM2A).
- Testis_gluside_hs + Testis_udpgal => Testis_h + Testis_udp + Testis_galgluside_hs in the endoplasmic reticulum. Testis_HMR_0765, encoded by GLT8D1 or B4GALT7 or PIGV or PIGB or POMGNT1 or B4GALT1 or UGGT2 or GALNTL5 or GALNT7 or B4GALT2 or A4GNT or B4GALT6 or PIGZ or GLT8D2 or B4GALT4 or GCNT7 or STT3A or UGGT1 or B4GALNT3 or PIGM or OGT or GBGT1 or B3GNT7 or B4GALT5 or B4GALT3 or B3GALT2 or B3GALNT2 or POGLUT1 or STT3B or B4GALNT2 or MGAT5B or B3GNT2 or B3GALT1 or FUT9 or POFUT3 or QTGAL or B3GNT4 or B3GNT5 or B3GNT8 or B3GNT3 or FUT7 or B4GALNT4 or B3GALT5 or B3GLCT or ALG1L1P or FUT4 or POFUT4 or B3GNT6 or GLT6D1 or MGAT4D or GCNT2P1 or B3GNT9 or ALG1L2.
- Prostate_atp + Prostate_adn => Prostate_h + Prostate_adp + Prostate_amp in the mitochondrion. Prostate_ADNK1m, no gene assigned.
- Prostate_amp + Prostate_gtp <=> Prostate_adp + Prostate_gdp in the mitochondrion. Prostate_ADK3m, encoded by AK3.
- Prostate_atp + Prostate_cmp <=> Prostate_adp + Prostate_cdp in the mitochondrion. Prostate_CYTK1m, encoded by CMPK2.
- Prostate_atp + Prostate_dcyt <=> Prostate_h + Prostate_adp + Prostate_dcmp in the mitochondrion. Prostate_DCK1m, no gene assigned.
- Prostate_atp + Prostate_cdp <=> Prostate_adp + Prostate_ctp in the mitochondrion. Prostate_NDPK3m, encoded by NME4 or NME6.
- Prostate_coa + Prostate_atp + Prostate_succ <=> Prostate_adp + Prostate_pi + Prostate_succoa in the mitochondrion. Prostate_SUCOASm, encoded by SUCLG1 and SUCLA2.
- Prostate_atp + Prostate_dump <=> Prostate_adp + Prostate_dudp in the mitochondrion. Prostate_URIDK2m, encoded by DTYMK.
- Prostate_coa + Prostate_gtp + Prostate_succ <=> Prostate_pi + Prostate_gdp + Prostate_succoa in the mitochondrion. Prostate_SUCOAS1m, encoded by SUCLG1 and SUCLG2.
- Prostate_h2o + Prostate_pail45p_hs <=> Prostate_pi + Prostate_CE5101 in the mitochondrion. Prostate_RE1447M, encoded by OXSM.
- Prostate_atp + Prostate_CE5101 => Prostate_h + Prostate_adp + Prostate_pail45p_hs in the mitochondrion. Prostate_RE2972M, encoded by PI4KA or PI4KB.
- Prostate_o2 + Prostate_h + Prostate_nadph + Prostate_25hvitd3 => Prostate_h2o + Prostate_nadp + Prostate_2425dhvitd3 in the mitochondrion. Prostate_24_25VITD3Hm, encoded by CYP24A1.
- Prostate_h2o + Prostate_b2coa <=> Prostate_3hbcoa_R in the mitochondrion. Prostate_3HBCDm, encoded by ECHDC2.
- Prostate_h2o + Prostate_nad + Prostate_L2aadp6sa => 2 Prostate_h + Prostate_L2aadp + Prostate_nadh in the mitochondrion. Prostate_AASAD3m, no gene assigned.
- Prostate_L2aadp + Prostate_akg <=> Prostate_2oxoadp + Prostate_glu_L in the mitochondrion. Prostate_r0450, encoded by AADAT.
- Prostate_nad + Prostate_2oxoadp + Prostate_coa => Prostate_nadh + Prostate_co2 + Prostate_glutcoa in the mitochondrion. Prostate_2OXOADOXm, encoded by (OGDH and DLD and PDHX and DLST) or (OGDH and DLD and PDHX and DLST).
- Prostate_h + Prostate_gly + Prostate_lpam <=> Prostate_co2 + Prostate_alpam in the mitochondrion. Prostate_GCC2am, encoded by AMT and DLD and GLDC and GCSH.
- Prostate_thf + Prostate_alpam => Prostate_nh4 + Prostate_mlthf + Prostate_dhlam in the mitochondrion. Prostate_GCC2bim, encoded by AMT and DLD and GLDC and GCSH.
- Prostate_nad + Prostate_dhlam <=> Prostate_h + Prostate_nadh + Prostate_lpam in the mitochondrion. Prostate_GCC2cm, encoded by AMT and DLD and GLDC and GCSH.
- Prostate_o2 + Prostate_h + Prostate_nadh + Prostate_3dphb => Prostate_h2o + Prostate_nad + Prostate_3dpdhb in the mitochondrion. Prostate_3DPHBH1, no gene assigned.
- Prostate_3dpdhb + Prostate_amet => Prostate_h + Prostate_ahcys + Prostate_3dpdhb_me in the mitochondrion. Prostate_DHDPBMTm, encoded by COQ3.
- Prostate_h + Prostate_3dpdhb_me => Prostate_co2 + Prostate_2dp6mep in the mitochondrion. Prostate_DPHMBDCm, no gene assigned.
- Prostate_o2 + Prostate_2dp6mep => Prostate_h2o + Prostate_2dp6mobq in the mitochondrion. Prostate_COQ6m, encoded by COQ6 or COQ6.
- Prostate_amet + Prostate_2dp6mobq => Prostate_h + Prostate_ahcys + Prostate_2dp6mobq_me in the mitochondrion. Prostate_COQ5m, no gene assigned.
- Prostate_o2 + Prostate_h + Prostate_nadph + Prostate_2dp6mobq_me => Prostate_h2o + Prostate_nadp + Prostate_2dpmhobq in the mitochondrion. Prostate_COQ7m, encoded by COQ7.
- Prostate_amet + Prostate_2dpmhobq => Prostate_h + Prostate_ahcys + Prostate_q10 in the mitochondrion. Prostate_COQ3m, encoded by COQ3.
- Prostate_h + Prostate_acac => Prostate_co2 + Prostate_acetone in the mitochondrion. Prostate_ADCim, no gene assigned.
- Prostate_h2o + Prostate_co2 => Prostate_h + Prostate_hco3 in the mitochondrion. Prostate_H2CO3Dm, encoded by CA5A or CA5B.
- Prostate_h + Prostate_gly + Prostate_succoa => Prostate_coa + Prostate_co2 + Prostate_5aop in the mitochondrion. Prostate_ALASm, encoded by ALAS2 or GCAT or ALAS1 or ALAS1.
- Prostate_nadp + Prostate_icit <=> Prostate_nadph + Prostate_akg + Prostate_co2 in the mitochondrion. Prostate_ICDHyrm, encoded by IDH2.
- Prostate_akg + Prostate_4abut <=> Prostate_glu_L + Prostate_sucsal in the mitochondrion. Prostate_ABTArm, encoded by ABAT or ABAT.
- Prostate_akg + Prostate_ala_B <=> Prostate_glu_L + Prostate_msa in the mitochondrion. Prostate_APAT2rm, encoded by ABAT or ABAT.
- Prostate_glu_L + Prostate_5thf + Prostate_atp => Prostate_h + Prostate_6thf + Prostate_adp + Prostate_pi in the mitochondrion. Prostate_FPGS2m, encoded by FPGS.
- Prostate_glu_L + Prostate_6thf + Prostate_atp => Prostate_h + Prostate_7thf + Prostate_adp + Prostate_pi in the mitochondrion. Prostate_FPGS3m, encoded by FPGS.
- Prostate_h + Prostate_arg_L => Prostate_co2 + Prostate_agm in the mitochondrion. Prostate_ARGDCm, encoded by AZIN2.
- Prostate_h2o + Prostate_agm => Prostate_ptrc + Prostate_urea in the mitochondrion. Prostate_AGMTm, encoded by AGMAT.
- Prostate_nadh + Prostate_co2 + Prostate_nh4 + Prostate_mlthf => Prostate_nad + Prostate_gly + Prostate_thf in the mitochondrion. Prostate_r0295, encoded by AMT.
- Prostate_thf + Prostate_ser_L <=> Prostate_h2o + Prostate_gly + Prostate_mlthf in the mitochondrion. Prostate_GHMT2rm, encoded by SHMT2 or SHMT1.
- Prostate_h2o + Prostate_apoC_Lys_btn => Prostate_apoC + Prostate_biocyt in the mitochondrion. Prostate_APOC_LYS_BTNPm, no gene assigned.
- Prostate_apoC + Prostate_lys_L => Prostate_h2o + Prostate_h + Prostate_apoC_Lys in the mitochondrion. Prostate_APOCFm, no gene assigned.
- Prostate_apoC_Lys + Prostate_btamp => Prostate_h + Prostate_amp + Prostate_apoC_Lys_btn in the mitochondrion. Prostate_BTNPLm, encoded by HLCS.
- Prostate_h + Prostate_atp + Prostate_btn => Prostate_ppi + Prostate_btamp in the mitochondrion. Prostate_BACCLm, encoded by HLCS.
- Prostate_h2o + Prostate_ppi => Prostate_h + 2 Prostate_pi in the mitochondrion. Prostate_PPAm, encoded by PPA2 or PPA2 or PPA2 or PPA2.
- Prostate_nad + Prostate_bhb <=> Prostate_h + Prostate_nadh + Prostate_acac in the mitochondrion. Prostate_BDHm, encoded by BDH1 or BDH1 or BDH1.
- Prostate_acac + Prostate_succoa => Prostate_aacoa + Prostate_succ in the mitochondrion. Prostate_OCOAT1m, encoded by OXCT1 or OXCT2.
- Prostate_h + Prostate_nadh + Prostate_aacoa <=> Prostate_nad + Prostate_3hbcoa in the mitochondrion. Prostate_HACD1m, encoded by (HSD17B10) or (HADH) or (HADHA and HADHB).
- Prostate_3hbcoa <=> Prostate_h2o + Prostate_b2coa in the mitochondrion. Prostate_ECOAH1m, encoded by AUH or (HADHA and HADHB) or ECHS1.
- Prostate_h2o + Prostate_asn_L => Prostate_asp_L + Prostate_nh4 in the mitochondrion. Prostate_ASNNm, encoded by ASRGL1.
- Prostate_asp_L + Prostate_accoa => Prostate_h + Prostate_coa + Prostate_Nacasp in the mitochondrion. Prostate_ASPNATm, no gene assigned.
- Prostate_akg + Prostate_nad + Prostate_coa => Prostate_nadh + Prostate_co2 + Prostate_succoa in the mitochondrion. Prostate_AKGDm, encoded by (OGDH and DLD and PDHX and DLST) or (OGDH and DLD and PDHX and DLST).
- Prostate_nad + Prostate_3hmp <=> Prostate_h + Prostate_nadh + Prostate_2mop in the mitochondrion. Prostate_HIBDm, encoded by HIBADH.
- Prostate_nad + Prostate_coa + Prostate_2mop => Prostate_h + Prostate_nadh + Prostate_mmcoa_R in the mitochondrion. Prostate_MMTSADm, no gene assigned.
- Prostate_h + Prostate_pa_hs + Prostate_ctp => Prostate_ppi + Prostate_cdpdag_hs in the mitochondrion. Prostate_CDSm, encoded by CDS1 or CDS2.
- Prostate_cdpdag_hs + Prostate_glyc3p => Prostate_h + Prostate_cmp + Prostate_pgp_hs in the mitochondrion. Prostate_HMR_0582, encoded by PGS1.
- Prostate_h + Prostate_nadph + Prostate_glu5p => Prostate_nadp + Prostate_pi + Prostate_glu5sa in the mitochondrion. Prostate_G5SDym, encoded by ALDH18A1.
- Prostate_h2o + Prostate_nad + Prostate_glu5sa <=> 2 Prostate_h + Prostate_nadh + Prostate_glu_L in the mitochondrion. Prostate_r0074, encoded by ALDH4A1.
- 4 Prostate_glu_L + Prostate_atp + Prostate_thf => 3 Prostate_h2o + Prostate_h + Prostate_5thf + Prostate_adp + Prostate_pi in the mitochondrion. Prostate_FPGSm, encoded by FPGS.
- Prostate_h2o + Prostate_biocyt => Prostate_lys_L + Prostate_btn in the mitochondrion. Prostate_BTNDm, encoded by BTD.
- Prostate_h + Prostate_nadph + Prostate_akg + Prostate_lys_L => Prostate_h2o + Prostate_nadp + Prostate_saccrp_L in the mitochondrion. Prostate_SACCD3m, encoded by AASS.
- Prostate_h2o + Prostate_accoa + Prostate_oaa => Prostate_h + Prostate_coa + Prostate_cit in the mitochondrion. Prostate_CSm, encoded by CS or CS.
- Prostate_cit <=> Prostate_icit in the mitochondrion. Prostate_ACONTm, encoded by ACO2 or ACO1.
- Prostate_nad + Prostate_icit => Prostate_akg + Prostate_nadh + Prostate_co2 in the mitochondrion. Prostate_ICDHxm, encoded by (IDH3G and IDH3B and IDH3A) or (IDH3B and IDH3G and IDH3A) or (IDH3B and IDH3G and IDH3A) or (IDH3B and IDH3G and IDH3A) or (IDH3G and IDH3A and IDH3B) or (IDH3G and IDH3A and IDH3B).
- Prostate_h2o + Prostate_nadp + Prostate_glu_L <=> Prostate_h + Prostate_nadph + Prostate_akg + Prostate_nh4 in the mitochondrion. Prostate_GLUDym, encoded by GLUD2 or GLUD1.
- Prostate_akg + Prostate_leu_L <=> Prostate_glu_L + Prostate_4mop in the mitochondrion. Prostate_LEUTAm, encoded by BCAT2.
- Prostate_nad + Prostate_coa + Prostate_4mop => Prostate_nadh + Prostate_co2 + Prostate_ivcoa in the mitochondrion. Prostate_OIVD1m, encoded by (DBT) and (BCKDHB and BCKDHA) and (DLD) or (DBT) and (DLD) and (BCKDHB and BCKDHA).
- Prostate_fad + Prostate_ivcoa => Prostate_fadh2 + Prostate_3mb2coa in the mitochondrion. Prostate_ACOAD8m, encoded by IVD.
- Prostate_atp + Prostate_hco3 + Prostate_3mb2coa => Prostate_h + Prostate_adp + Prostate_pi + Prostate_3mgcoa in the mitochondrion. Prostate_MCCCrm, encoded by MCCC1 and MCCC2.
- Prostate_h2o + Prostate_3mgcoa <=> Prostate_hmgcoa in the mitochondrion. Prostate_MGCHrm, encoded by AUH.
- Prostate_hmgcoa => Prostate_accoa + Prostate_acac in the mitochondrion. Prostate_HMGLm, encoded by HMGCL or HMGCLL1.
- Prostate_accoa + Prostate_atp + Prostate_hco3 => Prostate_h + Prostate_adp + Prostate_pi + Prostate_malcoa in the mitochondrion. Prostate_ACCOACm, encoded by ACACB.
- Prostate_nad + Prostate_lac_L <=> Prostate_h + Prostate_nadh + Prostate_pyr in the mitochondrion. Prostate_LDH_Lm, encoded by LDHA or LDHB or LDHD.
- Prostate_h + Prostate_malcoa => Prostate_co2 + Prostate_accoa in the mitochondrion. Prostate_MCDm, encoded by MLYCD.
- Prostate_h2o + Prostate_accoa + Prostate_aacoa => Prostate_h + Prostate_coa + Prostate_hmgcoa in the mitochondrion. Prostate_HMGCOASim, encoded by HMGCS2.
- Prostate_coa + Prostate_arachdcrn <=> Prostate_crn + Prostate_arachdcoa in the mitochondrion. Prostate_C204CPT2, encoded by CPT2.
- Prostate_o2 + Prostate_arachdcoa => Prostate_h2o2 + Prostate_CE4795 in the mitochondrion. Prostate_RE2985M, encoded by ACOX1.
- Prostate_h + Prostate_nadph + Prostate_CE4795 => Prostate_nadp + Prostate_CE5116 in the mitochondrion. Prostate_HMR_3446, encoded by DECR1 or DECR2.
- Prostate_CE5116 => Prostate_CE5114 in the mitochondrion. Prostate_HMR_3447, encoded by ECH1 or ECI1 or ECI2.
- Prostate_h2o + Prostate_CE5114 => Prostate_CE4791 in the mitochondrion. Prostate_HMR_3449, encoded by HADHA or ECHS1.
- Prostate_nad + Prostate_CE4791 => Prostate_h + Prostate_nadh + Prostate_CE4793 in the mitochondrion. Prostate_HMR_3450, encoded by HSD17B10 or HADHA or HADH.
- Prostate_coa + Prostate_CE4793 => Prostate_accoa + Prostate_lnlncgcoa in the mitochondrion. Prostate_HMR_3451, encoded by HADHA or HADHB or ACAA2.
- Prostate_accoa + Prostate_hom_L => Prostate_h + Prostate_coa + Prostate_achom_L in the mitochondrion. Prostate_ACHOMm, no gene assigned.
- Prostate_coa + Prostate_lnlncgcrn <=> Prostate_crn + Prostate_lnlncgcoa in the mitochondrion. Prostate_LNLNCGCPT2, encoded by CPT2.
- Prostate_coa + Prostate_tmndnccrn <=> Prostate_crn + Prostate_tmndnccoa in the mitochondrion. Prostate_TMNDNCCPT2, encoded by CPT2.
- 9 Prostate_h2o + 9 Prostate_nad + 9 Prostate_coa + 4 Prostate_fad + Prostate_tmndnccoa => 9 Prostate_h + 9 Prostate_nadh + 10 Prostate_accoa + 4 Prostate_fadh2 in the mitochondrion. Prostate_HMR_3428, encoded by ACAA1 or HSD17B10 or ACADVL or HADHA or ACADL or ACADM or ECHS1 or HADHB or HADH or ACAA2 or ACAD9.
- Prostate_fad + Prostate_succ <=> Prostate_fadh2 + Prostate_fum in the mitochondrion. Prostate_SUCD1m, encoded by SDHA and SDHD and SDHC and SDHB.
- Prostate_fadh2 + Prostate_q10 => Prostate_fad + Prostate_q10h2 in the mitochondrion. Prostate_FADH2ETC, encoded by (ETFDH and ETFB and ETFA) or (ETFB and ETFA).
- Prostate_fad + Prostate_ibcoa => Prostate_fadh2 + Prostate_2mp2coa in the mitochondrion. Prostate_ACOAD9m, encoded by ACADM or ACAD8.
- Prostate_h2o + Prostate_2mp2coa => Prostate_HC01223 in the mitochondrion. Prostate_r0669, encoded by HADHA and EHHADH and ECHS1.
- Prostate_h2o + Prostate_HC01223 => Prostate_h + Prostate_coa + Prostate_3hmp in the mitochondrion. Prostate_r0779, encoded by HIBCH.
- Prostate_nad + Prostate_coa + Prostate_msa => Prostate_nadh + Prostate_co2 + Prostate_accoa in the mitochondrion. Prostate_MMSAD3m, encoded by ALDH6A1.
- Prostate_nad + Prostate_mal_L <=> Prostate_h + Prostate_nadh + Prostate_oaa in the mitochondrion. Prostate_MDHm, encoded by MDH2 or MDH1.
- 2 Prostate_o2 + Prostate_h + Prostate_nadph + Prostate_chsterol => 2 Prostate_h2o + Prostate_nadp + Prostate_4mptnl + Prostate_prgnlone in the mitochondrion. Prostate_P45011A1m, encoded by CYP11A1.
- Prostate_h2o + Prostate_dutp => Prostate_h + Prostate_ppi + Prostate_dump in the mitochondrion. Prostate_DUTPDPm, encoded by DUT or ITPA.
- Prostate_o2 + Prostate_h + Prostate_nadph + Prostate_chsterol => Prostate_h2o + Prostate_nadp + Prostate_xol27oh in the mitochondrion. Prostate_P45027A1m, encoded by CYP27A1.
- Prostate_h2o + Prostate_fum <=> Prostate_mal_L in the mitochondrion. Prostate_FUMm, encoded by FH.
- Prostate_nad + Prostate_mal_L => Prostate_nadh + Prostate_co2 + Prostate_pyr in the mitochondrion. Prostate_ME1m, encoded by ME2.
- 2 Prostate_h + Prostate_nadh + Prostate_1pyr5c => Prostate_nad + Prostate_pro_L in the mitochondrion. Prostate_P5CRxm, encoded by PYCR1 or PYCR1.
- Prostate_h2o + Prostate_nad + Prostate_lald_L => 2 Prostate_h + Prostate_nadh + Prostate_lac_L in the mitochondrion. Prostate_LCADim, encoded by ALDH6A1 or ALDH5A1 or ALDH4A1 or ALDH18A1 or ALDH2 or ALDH5A1 or ALDH1B1 or ALDH4A1.